Amino sugar and nucleotide sugar metabolism in Yersinia pestis bv. Antiqua (strain Angola)
Subsystem of Path2Models BMID000000141610, a genome-scale metabolic model of Yersinia pestis bv. Antiqua (strain Angola). It holds 47 reactions and 42 genes.
The model assigns no subsystems; reactions are grouped by the KEGG pathway of their KEGG reaction, so a group may be only a fragment of its pathway. Arrows are two-way because the pipeline did not curate directions.

1. GDP-L-fucose:NADP+ 4-oxidoreductase (3,5-epimerizing), EC 1.1.1.271
   H(+) + GDP-4-dehydro-6-deoxy-alpha-D-mannose(2-) + NADPH <=> GDP-beta-L-fucose(2-) + NADP(+)  (intracellular)
   Genes: YpAngola_A1253

2. UDP-N-acetylmuramate:NADP+ oxidoreductase, EC 1.1.1.158
   H(+) + UDP-N-acetyl-3-O-(1-carboxylatovinyl)-alpha-D-glucosamine + NADPH <=> NADP(+) + UDP-N-acetyl-alpha-D-muramate  (intracellular)
   Genes: YpAngola_A3397

3. R04265, EC 1.1.1.342
   H(+) + CDP-4-dehydro-3,6-dideoxy-D-glucose(2-) + NADPH <=> NADP(+) + CDP-3,6-dideoxy-D-glucose(2-)  (intracellular)
   Genes: YpAngola_A2900

4. CDP-4-dehydro-3,6-dideoxy-D-glucose:NADP+ 3-oxydoreductase, EC 1.17.1.1
   H(+) + CDP-4-dehydro-6-deoxy-D-glucose(2-) + NADPH <=> CDP-4-dehydro-3,6-dideoxy-D-glucose(2-) + H2O + NADP(+)  (intracellular)
   Genes: YpAngola_A2896

5. CDP-4-dehydro-3,6-dideoxy-D-glucose:NAD+ 3-oxydoreductase, EC 1.17.1.1
   H(+) + NADH(2-) + CDP-4-dehydro-6-deoxy-D-glucose(2-) <=> CDP-4-dehydro-3,6-dideoxy-D-glucose(2-) + H2O + NAD(+)  (intracellular)
   Genes: YpAngola_A2896

6. UDP-glucose:NAD+ 6-oxidoreductase, EC 1.1.1.22
   H2O + UDP-D-glucose(2-) + 2 NAD(+) <=> 3 H(+) + 2 NADH(2-) + UDP-alpha-D-glucuronate(3-)  (intracellular)
   Genes: YpAngola_A2330

7. UDP-N-acetyl-D-mannosamine:NAD+ 1-oxidoreductase, EC 1.1.1.336
   H2O + 2 NAD(+) + UDP-N-acetyl-alpha-D-mannosamine <=> 3 H(+) + 2 NADH(2-) + UDP-N-acetyl-alpha-D-mannosaminouronate  (intracellular)
   Genes: YpAngola_A0515

8. UDP-N-acetylmuramate:NADP+ oxidoreductase, EC 1.1.1.158
   H(+) + NADH(2-) + UDP-N-acetyl-3-O-(1-carboxylatovinyl)-alpha-D-glucosamine <=> UDP-N-acetyl-alpha-D-muramate + NAD(+)  (intracellular)
   Genes: YpAngola_A3397

9. R07658, EC 1.1.1.305
   NAD(+) + UDP-alpha-D-glucuronate(3-) <=> NADH(2-) + CO(2) + UDP-beta-L-threo-pentopyranos-4-ulose(2-)  (intracellular)
   Genes: YpAngola_A2610

10. R07659, EC 2.6.1.87
   UDP-4-amino-4-deoxy-beta-L-arabinose + 2-oxoglutarate <=> UDP-beta-L-threo-pentopyranos-4-ulose(2-) + L-glutamate  (intracellular)
   Genes: YpAngola_A2612

11. L-glutamine:D-fructose-6-phosphate isomerase (deaminating), EC 2.6.1.16
   L-glutamine zwitterion + beta-D-fructofuranose 6-phosphate(2-) <=> 2-ammonio-2-deoxy-D-glucopyranose 6-phosphate(1-) + L-glutamate  (intracellular)
   Genes: YpAngola_A4199 or YpAngola_A0338 or YpAngola_A2859

12. D-glucosamine-6-phosphate aminohydrolase (ketol isomerizing), EC 3.5.99.6
   H2O + 2-ammonio-2-deoxy-D-glucopyranose 6-phosphate(1-) <=> NH4(+) + beta-D-fructofuranose 6-phosphate(2-)  (intracellular)
   Genes: YpAngola_A0338 or YpAngola_A2859 or YpAngola_A4199

13. alpha-D-Glucose 6-phosphate ketol-isomerase, EC 5.3.1.9
   beta-D-fructofuranose 6-phosphate(2-) <=> alpha-D-glucose 6-phosphate(2-)  (intracellular)
   Genes: YpAngola_A3918

14. Protein-N(pai)-phosphohistidine:sugar N(pai)-phosphotransferase, EC 2.7.1.69
   2 H(+) + alpha-D-glucose 6-phosphate(2-) + Protein histidine <=> D-glucopyranose + Protein N(pi)-phospho-L-histidine  (intracellular)
   Genes: YpAngola_A2750 or YpAngola_A3355 or YpAngola_A3490

15. Protein-N(pai)-phosphohistidine:sugar N(pai)-phosphotransferase, EC 2.7.1.69
   2 H(+) + D-mannopyranose 6-phosphate(2-) + Protein histidine <=> D-mannopyranose + Protein N(pi)-phospho-L-histidine  (intracellular)
   Genes: YpAngola_A1651 or YpAngola_A1652

16. Protein-N(pai)-phosphohistidine:sugar N(pai)-phosphotransferase, EC 2.7.1.69
   2 H(+) + N-acetyl-beta-muramate 6-phosphate + Protein histidine <=> N-acetylmuramate + Protein N(pi)-phospho-L-histidine  (intracellular)
   Genes: YpAngola_A2750

17. Protein-N(pai)-phosphohistidine:sugar N(pai)-phosphotransferase, EC 2.7.1.69
   2 H(+) + N-acetyl-D-glucosamine 6-phosphate + Protein histidine <=> N-acetyl-D-glucosamine + Protein N(pi)-phospho-L-histidine  (intracellular)
   Genes: YpAngola_A0339

18. chitobiose N-acetylglucosaminohydrolase, EC 3.2.1.52
   N,N'-diacetylchitobiose + H2O <=> 2 N-acetyl-D-glucosamine  (intracellular)
   Genes: YpAngola_A2818

19. ATP:D-mannose 6-phosphotransferase, EC 2.7.1.1, 2.7.1.7
   H(+) + D-mannopyranose 6-phosphate(2-) + ADP <=> D-mannopyranose + ATP  (intracellular)
   Genes: YpAngola_A1651 or YpAngola_A1652

20. alpha-D-Glucose 1-phosphate 1,6-phosphomutase, EC 5.4.2.10, 5.4.2.2, 5.4.2.5, 5.4.2.6, 5.4.2.8
   alpha-D-glucose 6-phosphate(2-) <=> alpha-D-glucose 1-phosphate(2-)  (intracellular)
   Genes: YpAngola_A3574

21. UTP:alpha-D-glucose-1-phosphate uridylyltransferase, EC 2.7.7.9
   H(+) + diphosphate(3-) + UDP-D-glucose(2-) <=> H(+) + UTP (3-) + alpha-D-glucose 1-phosphate(2-)  (intracellular)
   Genes: YpAngola_A3178 or YpAngola_A3179

22. UDP-glucose:alpha-D-galactose-1-phosphate uridylyltransferase, EC 2.7.7.12
   alpha-D-galactose 1-phosphate(2-) + UDP-D-glucose(2-) <=> alpha-D-glucose 1-phosphate(2-) + UDP-alpha-D-galactose  (intracellular)
   Genes: YpAngola_A1412

23. CTP:alpha-D-glucose-1-phosphate cytidylyltransferase, EC 2.7.7.33
   H(+) + diphosphate(3-) + CDP-D-glucose(2-) <=> H(+) + CTP(3-) + alpha-D-glucose 1-phosphate(2-)  (intracellular)
   Genes: YpAngola_A2897

24. UDP-glucose 4-epimerase, EC 5.1.3.2
   UDP-D-glucose(2-) <=> UDP-alpha-D-galactose  (intracellular)
   Genes: YpAngola_A1413

25. UTP:alpha-D-galactose-1-phosphate uridylyltransferase, EC 2.7.7.10
   H(+) + diphosphate(3-) + UDP-alpha-D-galactose <=> H(+) + UTP (3-) + alpha-D-galactose 1-phosphate(2-)  (intracellular)
   Genes: YpAngola_A1412

26. ATP:D-galactose 1-phosphotransferase, EC 2.7.1.6
   H(+) + alpha-D-galactose 1-phosphate(2-) + ADP <=> ATP + D-galactopyranose  (intracellular)
   Genes: YpAngola_A1411

27. UTP:N-acetyl-alpha-D-glucosamine-1-phosphate uridylyltransferase, EC 2.7.7.23
   H(+) + diphosphate(3-) + UDP-N-acetyl-alpha-D-glucosamine(2-) <=> H(+) + UTP (3-) + N-acetyl-alpha-D-glucosamine 1-phosphate(2-)  (intracellular)
   Genes: YpAngola_A4200

28. Acetyl-CoA:D-glucosamine-1-phosphate N-acetyltransferase, EC 2.3.1.157
   H(+) + CoA + N-acetyl-alpha-D-glucosamine 1-phosphate(2-) <=> acetyl-CoA(4-) + alpha-D-glucosamine 1-phosphate(1-)  (intracellular)
   Genes: YpAngola_A4200

29. acetyl-CoA:D-glucosamine-6-phosphate N-acetyltransferase, EC 2.3.1.4
   H(+) + CoA + N-acetyl-D-glucosamine 6-phosphate <=> acetyl-CoA(4-) + 2-ammonio-2-deoxy-D-glucopyranose 6-phosphate(1-)  (intracellular)
   Genes: YpAngola_A0337

30. N-Acetyl-D-glucosamine-6-phosphate amidohydrolase, EC 3.5.1.25
   H2O + N-acetyl-D-glucosamine 6-phosphate <=> acetate + 2-ammonio-2-deoxy-D-glucopyranose 6-phosphate(1-)  (intracellular)
   Genes: YpAngola_A0337

31. D-Glucosamine 1-phosphate 1,6-phosphomutase, EC 5.4.2.10, 5.4.2.2
   alpha-D-glucosamine 1-phosphate(1-) <=> 2-ammonio-2-deoxy-D-glucopyranose 6-phosphate(1-)  (intracellular)
   Genes: YpAngola_A3987

32. ATP:alpha-D-glucose 6-phosphotransferase, EC 2.7.1.1, 2.7.1.2
   H(+) + alpha-D-glucose 6-phosphate(2-) + ADP <=> ATP + alpha-D-glucose  (intracellular)
   Genes: YpAngola_A2728

33. Polyphosphate:D-glucose 6-phosphotransferase, EC 2.7.1.63
   an oligophosphate + alpha-D-glucose <=> an oligophosphate + alpha-D-glucose 6-phosphate(2-)  (intracellular)
   Genes: YpAngola_A2728

34. ATP:D-fructose 6-phosphotransferase, EC 2.7.1.1, 2.7.1.4
   H(+) + ADP + beta-D-fructofuranose 6-phosphate(2-) <=> beta-D-fructofuranose + ATP  (intracellular)
   Genes: YpAngola_A3290

35. D-mannose-6-phosphate aldose-ketose-isomerase, EC 5.3.1.8
   beta-D-fructofuranose 6-phosphate(2-) <=> D-mannopyranose 6-phosphate(2-)  (intracellular)
   Genes: YpAngola_A2269

36. D-mannose 6-phosphate 1,6-phosphomutase, EC 5.4.2.8
   alpha-D-mannose 1-phosphate(2-) <=> D-mannopyranose 6-phosphate(2-)  (intracellular)
   Genes: YpAngola_A1256 or YpAngola_A1738

37. UDP-N-acetyl-D-glucosamine 2-epimerase, EC 3.2.1.-, 3.2.1.183, 5.1.3.14
   H2O + UDP-N-acetyl-alpha-D-glucosamine(2-) <=> H(+) + UDP + N-acetyl-alpha-D-mannosamine  (intracellular)
   Genes: YpAngola_A0514

38. ATP:N-acyl-D-mannosamine 6-phosphotransferase, EC 2.7.1.59, 2.7.1.60
   H(+) + N-acetyl-D-mannosamine-6-phosphate + ADP <=> ATP + N-acetyl-alpha-D-mannosamine  (intracellular)
   Genes: YpAngola_A2773

39. D-Mannitol:NAD+ 2-oxidoreductase, EC 4.1.3.3
   pyruvate + N-acetyl-alpha-D-mannosamine <=> N-acetylneuraminate  (intracellular)
   Genes: YpAngola_A2776

40. R07660, EC 2.1.2.13
   H(+) + UDP-4-deoxy-4-formamido-beta-L-arabinose + (6S)-5,6,7,8-tetrahydrofolate <=> UDP-4-amino-4-deoxy-beta-L-arabinose + 10-formyltetrahydrofolate(2-)  (intracellular)
   Genes: YpAngola_A2610

41. UDP-4-deoxy-4-formamido-L-arabinose:undecaprenyl-phosphate 4-deoxy-4-formamido-L-arabinosyltransferase, EC 2.4.2.-, 2.7.8.30, 2.7.8.-
   UDP-4-deoxy-4-formamido-beta-L-arabinose + ditrans,octacis-undecaprenyl phosphate <=> 4-deoxy-4-formamido-alpha-L-arabinopyranosyl di-trans,octa-cis-undecaprenyl phosphate + UDP  (intracellular)
   Genes: YpAngola_A2611

42. UDP-N-acetyl-D-glucosamine 2-epimerase, EC 5.1.3.14
   UDP-N-acetyl-alpha-D-glucosamine(2-) <=> UDP-N-acetyl-alpha-D-mannosamine  (intracellular)
   Genes: YpAngola_A0514

43. Phosphoenolpyruvate:UDP-N-acetyl-D-glucosamine 1-carboxyvinyl-transferase, EC 2.5.1.7
   UDP-N-acetyl-alpha-D-glucosamine(2-) + phosphoenolpyruvate <=> UDP-N-acetyl-3-O-(1-carboxylatovinyl)-alpha-D-glucosamine + phosphate  (intracellular)
   Genes: YpAngola_A1140

44. N-Acetyl-D-glucosamine 6-phosphate 2-epimerase, EC 5.1.3.9
   N-acetyl-D-glucosamine 6-phosphate <=> N-acetyl-D-mannosamine-6-phosphate  (intracellular)
   Genes: YpAngola_A2775

45. N-acetylmuramate 6-phosphate hydro-lyase (N-acetyl-D-glucosamine 6-phosphate forming), EC 4.2.1.126
   (R)-lactate + N-acetyl-D-glucosamine 6-phosphate <=> N-acetyl-beta-muramate 6-phosphate + H2O  (intracellular)
   Genes: YpAngola_A3619

46. GTP:alpha-D-mannose-1-phosphate guanylyltransferase, EC 2.7.7.13
   H(+) + GTP + alpha-D-mannose 1-phosphate(2-) <=> diphosphate(3-) + GDP-alpha-D-mannose  (intracellular)
   Genes: YpAngola_A1254

47. GDP:D-mannose-1-phosphate guanylyltransferase, EC 2.7.7.22
   H(+) + GDP-alpha-D-mannose + phosphate <=> H(+) + GDP(2-) + alpha-D-mannose 1-phosphate(2-)  (intracellular)
   Genes: YpAngola_A1254

Genes: YpAngola_A2750, YpAngola_A3355, YpAngola_A3490, YpAngola_A3918, YpAngola_A3574, YpAngola_A2728, YpAngola_A3178, YpAngola_A3179, YpAngola_A2330, YpAngola_A1651, YpAngola_A1652, YpAngola_A3290, YpAngola_A2269, YpAngola_A1256, YpAngola_A1738, YpAngola_A1253, YpAngola_A1254, YpAngola_A1413, YpAngola_A1412, YpAngola_A1411, YpAngola_A4199, YpAngola_A0338, YpAngola_A2859, YpAngola_A2897, YpAngola_A4200, YpAngola_A0514, YpAngola_A2773, YpAngola_A0337, YpAngola_A3987, YpAngola_A2612, YpAngola_A2610, YpAngola_A2611, YpAngola_A0515, YpAngola_A1140, YpAngola_A3397, YpAngola_A2775, YpAngola_A3619, YpAngola_A2818, YpAngola_A2776, YpAngola_A2900, YpAngola_A0339, YpAngola_A2896